Pyruvate Metabolism in Shigella dysenteriae Sd197
Subsystem of Shigella dysenteriae Sd197 (cnapy-org/metabolic-pathway-maps), a genome-scale metabolic model of Shigella dysenteriae Sd197. It holds 9 reactions and 18 genes.

reaction | equation | compartment | EC | gene rule | PMID
Acetate kinase | Acetate + ATP ⇌ Acetyl phosphate + ADP | cytosol | 2.7.2.1, 2.7.2.15 | ackA or tdcD or purT | -
Phosphotransacetylase | Acetyl-CoA + Phosphate ⇌ Acetyl phosphate + CoA | cytosol | 2.3.1.8 | pta | -
Alcohol dehydrogenase (ethanol) | Ethanol + NAD+ ⇌ Acetaldehyde + H+ + NADH | cytosol | 1.1.1.1, 1.1.1.71 | adhP or adhE | -
Acetaldehyde dehydrogenase (acetylating) | Acetaldehyde + CoA + NAD+ ⇌ Acetyl-CoA + H+ + NADH | cytosol | 1.2.1.10 | adhE | -
Pyruvate synthase | CoA + 2 Flavodoxin semi oxidized + Pyruvate ⇌ Acetyl-CoA + CO2 + 2 Flavodoxin reduced + H+ | cytosol | - | (fldA and ydbK) or (fldB and ydbK) | -
D-lactate dehydrogenase | D-Lactate + NAD+ ⇌ H+ + NADH + Pyruvate | cytosol | 1.1.1.28 | dld or ldhA | -
Pyruvate formate lyase | CoA + Pyruvate → Acetyl-CoA + Formate | cytosol | 2.3.1.54 | (pflD and pflC) or (pflA and pflB) or (pflA and tdcE) or (pflB and pflA and yfiD) | -
Pyruvate flavodoxin oxidoreductase | CoA + Flavodoxin (oxidized) - obsolete + H+ + Pyruvate → Acetyl-CoA + CO2 + Flavodoxin (reduced) - obsolete | cytosol | 1.2.7.-, 1.2.7.1 | (fldA and ydbK) or (fldB and ydbK) | -
Oxaloacetate decarboxylase | H+ + Oxaloacetate → CO2 + Pyruvate | cytosol | 1.1.1.38, 1.1.1.40, 4.1.1.3 | eda | -

Genes: adhE, ackA, tdcD, purT, adhP, dld, ldhA, eda, pflD, pflC, pflA, pflB, tdcE, yfiD, fldA, ydbK, fldB, pta